One subsystem of SRR9206479.asm1 (Gibbons-Lab/2021_microbiome_course_data), a genome-scale metabolic model of an organism or community that the file does not name: 10 reactions and 4 genes.
The model file names no subsystems; reactions are grouped by the subsystem or pathway that their identifiers have in BiGG, VMH, KEGG or MetaCyc, so a group may be only a fragment of its pathway.

1. L-arginine transport via ABC system, EC 3.6.3.21
   L-Arginine [extracellular space] + ATP [cytosol] + H2O [cytosol] => ADP [cytosol] + L-Arginine [cytosol] + H+ [cytosol] + Phosphate [cytosol]
   Genes: k141_43_131 or k141_58_28
   Rhea 29879, 29880; MetaNetX MNXR95952

2. L-asparagine transport via ABC system
   L-Asparagine [extracellular space] + ATP [cytosol] + H2O [cytosol] => ADP [cytosol] + L-Asparagine [cytosol] + H+ [cytosol] + Phosphate [cytosol]
   Genes: k141_43_131 or k141_58_28
   MetaNetX MNXR96065

3. Glycine transport via ABC system
   ATP [cytosol] + Glycine [extracellular space] + H2O [cytosol] => ADP [cytosol] + Glycine [cytosol] + H+ [cytosol] + Phosphate [cytosol]
   Genes: k141_43_131 or k141_58_28
   MetaNetX MNXR100367

4. L-lysine transport via ABC system, EC 3.6.3.21
   ATP [cytosol] + H2O [cytosol] + L-Lysine [extracellular space] => ADP [cytosol] + H+ [cytosol] + L-Lysine [cytosol] + Phosphate [cytosol]
   Genes: k141_43_131 or k141_58_28
   Rhea 29887, 29888; MetaNetX MNXR101265

5. NAabc
   ATP [cytosol] + H2O [cytosol] + Sodium [extracellular space] => ADP [cytosol] + H+ [cytosol] + Sodium [cytosol] + Phosphate [cytosol]
   Genes: k141_43_62

6. PHEabc
   ATP [cytosol] + H2O [cytosol] + L-Phenylalanine [extracellular space] => ADP [cytosol] + H+ [cytosol] + L-Phenylalanine [cytosol] + Phosphate [cytosol]
   Genes: k141_43_131 or k141_58_28

7. L-serine transport via ABC system
   ATP [cytosol] + H2O [cytosol] + L-Serine [extracellular space] => ADP [cytosol] + H+ [cytosol] + Phosphate [cytosol] + L-Serine [cytosol]
   Genes: k141_43_131 or k141_58_28
   MetaNetX MNXR104351

8. L-threonine transport via ABC system
   ATP [cytosol] + H2O [cytosol] + L-Threonine [extracellular space] => ADP [cytosol] + H+ [cytosol] + Phosphate [cytosol] + L-Threonine [cytosol]
   Genes: k141_16_19 or k141_43_131 or k141_58_28
   MetaNetX MNXR104849

9. TRPabc
   ATP [cytosol] + H2O [cytosol] + L-Tryptophan [extracellular space] => ADP [cytosol] + H+ [cytosol] + Phosphate [cytosol] + L-Tryptophan [cytosol]
   Genes: k141_43_131 or k141_58_28

10. TYRabc
   ATP [cytosol] + H2O [cytosol] + L-Tyrosine [extracellular space] => ADP [cytosol] + H+ [cytosol] + Phosphate [cytosol] + L-Tyrosine [cytosol]
   Genes: k141_43_131 or k141_58_28

Genes: k141_43_131, k141_58_28, k141_43_62, k141_16_19

Subsystem: ATP-driven transport